One subsystem of C_symbiosum (DriesClose/Validation-PaRMMoSaHN), a genome-scale metabolic model of an organism or community that the file does not name: 10 reactions and 4 genes.

1. Succinate:CoA ligase (ADP-forming), EC 6.2.1.5
   ATP + CoA + Succinate ⇌ Phosphate + ADP + Succinyl-CoA  (cytosol)
   KEGG R00405; MetaNetX MNXR104635

2. citrate hydroxymutase, EC 4.2.1.3, 4.2.1.4
   Citrate ⇌ Isocitrate  (cytosol)
   Genes: NOEMGP_00490 or NOEMGP_01900
   KEGG R01324; MetaNetX MNXR95384

3. Isocitrate:NAD+ oxidoreductase (decarboxylating), EC 1.1.1.87, 1.1.1.286
   NAD + Isocitrate → CO2 + NADH + 2-Oxoglutarate  (cytosol)
   Genes: NOEMGP_08405 or NOEMGP_18765
   KEGG R00709; MetaNetX MNXR100782

4. isocitrate hydro-lyase (cis-aconitate-forming), EC 4.2.1.3, 4.2.1.4
   Isocitrate ⇌ H2O + cis-Aconitate  (cytosol)
   Genes: NOEMGP_00490 or NOEMGP_01900
   KEGG R01900; MetaNetX MNXR95387

5. citrate hydro-lyase (cis-aconitate-forming), EC 4.2.1.3, 4.2.1.4
   Citrate ⇌ H2O + cis-Aconitate  (cytosol)
   Genes: NOEMGP_00490 or NOEMGP_01900
   KEGG R01325; MetaNetX MNXR95386

6. isocitrate hydro-lyase (cis-aconitate-forming), EC 4.2.1.3, 4.2.1.4
   D-threo-Isocitric acid ⇌ H2O + cis-Aconitate  (cytosol)
   Genes: NOEMGP_00490 or NOEMGP_01900

7. isocitrate hydro-lyase (cis-aconitate-forming), EC 4.2.1.3, 4.2.1.4
   D-erythro-Isocitric acid ⇌ H2O + cis-Aconitate  (cytosol)
   Genes: NOEMGP_00490 or NOEMGP_01900

8. Itaconate:CoA ligase (ADP-forming), EC 6.2.1.5
   H+ + ATP + CoA + Itaconate ⇌ Phosphate + ADP + Itaconyl-CoA  (cytosol)
   KEGG R02404; MetaNetX MNXR100884

9. citrate hydroxymutase, EC 4.2.1.3, 4.2.1.4
   Citrate ⇌ D-threo-Isocitric acid  (cytosol)
   Genes: NOEMGP_00490 or NOEMGP_01900

10. citrate hydroxymutase, EC 4.2.1.3, 4.2.1.4
   Citrate ⇌ D-erythro-Isocitric acid  (cytosol)
   Genes: NOEMGP_00490 or NOEMGP_01900

Genes: NOEMGP_08405, NOEMGP_18765, NOEMGP_00490, NOEMGP_01900

Subsystem: TCA cycle II (plants and fungi)